D-Glutamine and D-glutamate metabolism in Lactobacillus acidophilus (strain ATCC 700396 / NCK56 / N2 / NCFM)
Subsystem of Path2Models BMID000000141178, a genome-scale metabolic model of Lactobacillus acidophilus (strain ATCC 700396 / NCK56 / N2 / NCFM). It holds 4 reactions and 9 genes.
The model assigns no subsystems; reactions are grouped by the KEGG pathway of their KEGG reaction, so a group may be only a fragment of its pathway. Arrows are two-way because the pipeline did not curate directions.

- H(+) + ADP + phosphate + UDP-N-acetylmuramoyl-L-alanyl-D-glutamate(4-) ⇌ UDP-N-acetylmuramoyl-L-alaninate(3-) + ATP + D-glutamate in the intracellular. UDP-N-acetylmuramoyl-L-alanine:D-glutamate ligase(ADP-forming) (EC 6.3.2.9), encoded by LBA0808 or MetaCyc_GJO8_1327_MONOMER. KEGG R02783.
- L-glutamate ⇌ D-glutamate in the intracellular. glutamate racemase (EC 5.1.1.3), encoded by LBA0425. KEGG R00260.
- H(+) + UDP-N-acetylmuramoyl-L-alaninate(3-) + ADP + phosphate ⇌ ATP + L-alanine zwitterion + UDP-N-acetyl-alpha-D-muramate in the intracellular. UDP-N-acetylmuramate:L-alanine ligase (ADP-forming) (EC 6.3.2.8), encoded by LBA1579. KEGG R03193.
- H2O + L-glutamine zwitterion ⇌ NH4(+) + L-glutamate in the intracellular. L-Glutamine amidohydrolase (EC 1.4.1.13, 1.4.7.1, 3.5.1.2, 3.5.1.38, 4.3.3.6, 6.3.5.4, 6.3.5.5), encoded by LBA1501 or MetaCyc_GJO8_1871_MONOMER or MetaCyc_GJO8_1872_MONOMER or MetaCyc_GJO8_2229_MONOMER or MetaCyc_GJO8_2230_MONOMER. KEGG R00256.

Genes: LBA1579, LBA0808, MetaCyc_GJO8_1327_MONOMER, LBA0425, LBA1501, MetaCyc_GJO8_1871_MONOMER, MetaCyc_GJO8_1872_MONOMER, MetaCyc_GJO8_2229_MONOMER, MetaCyc_GJO8_2230_MONOMER